poly(glycerol phosphate) wall teichoic acid biosynthesis in an organism or community that the file does not name
Subsystem of filtered-Reactions.tbl (DriesClose/Validation-PaRMMoSaHN), a genome-scale metabolic model of an organism or community that the file does not name. It holds 4 reactions and 2 genes.

1. UDP-N-acetyl-D-glucosamine 2-epimerase (rxn00292_c0), EC 5.1.3.14
   H2O + UDP-N-acetylglucosamine → UDP + N-Acetyl-D-mannosamine  (cytosol)
   Genes: MAHDIM_07225

2. UDP-N-acetyl-D-glucosamine 2-epimerase (rxn00297_c0), EC 5.1.3.14
   UDP-N-acetylglucosamine ⇌ UDP-N-acetyl-D-mannosamine  (cytosol)
   Genes: MAHDIM_07225

3. N-acetyl-D-mannosamine N-acetylmannosaminohydrolase (rxn01953_c0), EC 5.1.3.14
   H2O + UDP-N-acetyl-D-mannosamine → UDP + N-Acetyl-D-mannosamine  (cytosol)
   Genes: MAHDIM_07225

4. UDP-N-acetyl-D-glucosamine:undecaprenyl-phosphate N-acetyl-D-glucosamine phosphotransferase (rxn08040_c0), EC 2.7.8.33
   UDP-N-acetylglucosamine + Undecaprenylphosphate ⇌ UMP + Undecaprenyl diphospho N-acetyl-glucosamine  (cytosol)
   Genes: MAHDIM_10180